# Cardiolipin Biosynthesis CL(12:0/12:0/12:0/19:0) (SMP0615735)

Organism: Rattus norvegicus
Category: Metabolite Pathway / Metabolic
Propagated by homology from SMP0188933

## Description
Cardiolipin (CL) is an important component of the inner mitochondrial membrane where it constitutes about 20% of the total lipid composition. It is essential for the optimal function of numerous enzymes that are involved in mitochondrial energy metabolism (Wikipedia). Cardiolipin biosynthesis occurs mainly in the mitochondria, but there also exists an alternative synthesis route for CDP-diacylglycerol that takes place in the endoplasmic reticulum. This second route may supplement this pathway. All membrane-localized enzymes are coloured dark green in the image. First, dihydroxyacetone phosphate (or glycerone phosphate) from glycolysis is used by the cytosolic enzyme glycerol-3-phosphate dehydrogenase [NAD(+)] to synthesize sn-glycerol 3-phosphate. Second, the mitochondrial outer membrane enzyme glycerol-3-phosphate acyltransferase esterifies an acyl-group to the sn-1 position of sn-glycerol 3-phosphate to form 1-acyl-sn-glycerol 3-phosphate (lysophosphatidic acid or LPA). Third, the enzyme 1-acyl-sn-glycerol-3-phosphate acyltransferase converts LPA into phosphatidic acid (PA or 1,2-diacyl-sn-glycerol 3-phosphate) by esterifying an acyl-group to the sn-2 position of the glycerol backbone. PA is then transferred to the inner mitochondrial membrane to continue cardiolipin synthesis. Fourth, magnesium-dependent phosphatidate cytidylyltransferase catalyzes the conversion of PA into CDP-diacylglycerol. Fifth, CDP-diacylglycerol--glycerol-3-phosphate 3-phosphatidyltransferase synthesizes phosphatidylglycerophosphate (PGP). Sixth, phosphatidylglycerophosphatase and protein-tyrosine phosphatase dephosphorylates PGP to form phosphatidylglycerol (PG). Last, cardiolipin synthase catalyzes the synthesis of cardiolipin by transferring a phosphatidyl group from a second CDP-diacylglycerol to PG. It requires a divalent metal cation cofactor.

## References
PMID 15057822, PMID 22673903, PMID 15489334, PMID 15632090